Protein assembly in Homo sapiens
Subsystem of blankName (saracardoso/Metabolic_Models), a genome-scale metabolic model of Homo sapiens. It holds 24 reactions and 13 genes.

- 1827 ATP + 13 glycyl-tRNA(gly) + 1828 H2O + 63 L-alanyl-tRNA(ala) + 27 L-arginyl-tRNA(arg) + 17 L-asparaginyl-tRNA(asn) + 36 L-aspartyl-tRNA(asp) + 35 L-cysteinyl-tRNA(cys) + 20 L-glutaminyl-tRNA(gln) + 62 L-glutamyl-tRNA(glu) + 16 L-histidyl-tRNA(his) + 9 L-isoleucyl-tRNA(ile) + 64 L-leucyl-tRNA(leu) + 60 L-lysyl-tRNA(lys) + 7 L-methionyl-tRNA(met) + 35 L-phenylalanyl-tRNA(phe) + 24 L-prolyl-tRNA(pro) + 28 L-seryl-tRNA(ser) + 29 L-threonyl-tRNA(thr) + 2 L-tryptophanyl-tRNA(trp) + 19 L-tyrosyl-tRNA(tyr) + 43 L-valyl-tRNA(val) -> 1827 ADP + albumin + 2425 H+ + 1827 Pi + 63 tRNA(ala) + 27 tRNA(arg) + 17 tRNA(asn) + 36 tRNA(asp) + 35 tRNA(cys) + 20 tRNA(gln) + 62 tRNA(glu) + 13 tRNA(gly) + 16 tRNA(his) + 9 tRNA(ile) + 64 tRNA(leu) + 60 tRNA(lys) + 7 tRNA(met) + 35 tRNA(phe) + 24 tRNA(pro) + 28 tRNA(ser) + 29 tRNA(thr) + 2 tRNA(trp) + 19 tRNA(tyr) + 43 tRNA(val) in the cytosol. MAR05151, encoded by ALB. Closed in the default model.
- 1269 ATP + 16 glycyl-tRNA(gly) + 1270 H2O + 34 L-alanyl-tRNA(ala) + 16 L-arginyl-tRNA(arg) + 19 L-asparaginyl-tRNA(asn) + 25 L-aspartyl-tRNA(asp) + 3 L-cysteinyl-tRNA(cys) + 17 L-glutaminyl-tRNA(gln) + 29 L-glutamyl-tRNA(glu) + 9 L-histidyl-tRNA(his) + 20 L-isoleucyl-tRNA(ile) + 59 L-leucyl-tRNA(leu) + 26 L-lysyl-tRNA(lys) + 14 L-methionyl-tRNA(met) + 25 L-phenylalanyl-tRNA(phe) + 16 L-prolyl-tRNA(pro) + 30 L-seryl-tRNA(ser) + 29 L-threonyl-tRNA(thr) + 3 L-tryptophanyl-tRNA(trp) + 9 L-tyrosyl-tRNA(tyr) + 24 L-valyl-tRNA(val) -> 1269 ADP + antichymotrypsin + 1680 H+ + 1269 Pi + 34 tRNA(ala) + 16 tRNA(arg) + 19 tRNA(asn) + 25 tRNA(asp) + 3 tRNA(cys) + 17 tRNA(gln) + 29 tRNA(glu) + 16 tRNA(gly) + 9 tRNA(his) + 20 tRNA(ile) + 59 tRNA(leu) + 26 tRNA(lys) + 14 tRNA(met) + 25 tRNA(phe) + 16 tRNA(pro) + 30 tRNA(ser) + 29 tRNA(thr) + 3 tRNA(trp) + 9 tRNA(tyr) + 24 tRNA(val) in the cytosol. MAR05152, encoded by SERPINA3. Closed in the default model.
- 1254 ATP + 24 glycyl-tRNA(gly) + 1255 H2O + 26 L-alanyl-tRNA(ala) + 7 L-arginyl-tRNA(arg) + 19 L-asparaginyl-tRNA(asn) + 24 L-aspartyl-tRNA(asp) + 3 L-cysteinyl-tRNA(cys) + 18 L-glutaminyl-tRNA(gln) + 32 L-glutamyl-tRNA(glu) + 13 L-histidyl-tRNA(his) + 20 L-isoleucyl-tRNA(ile) + 51 L-leucyl-tRNA(leu) + 34 L-lysyl-tRNA(lys) + 10 L-methionyl-tRNA(met) + 27 L-phenylalanyl-tRNA(phe) + 19 L-prolyl-tRNA(pro) + 25 L-seryl-tRNA(ser) + 30 L-threonyl-tRNA(thr) + 3 L-tryptophanyl-tRNA(trp) + 6 L-tyrosyl-tRNA(tyr) + 27 L-valyl-tRNA(val) -> 1254 ADP + antitrypsin + 1657 H+ + 1254 Pi + 26 tRNA(ala) + 7 tRNA(arg) + 19 tRNA(asn) + 24 tRNA(asp) + 3 tRNA(cys) + 18 tRNA(gln) + 32 tRNA(glu) + 24 tRNA(gly) + 13 tRNA(his) + 20 tRNA(ile) + 51 tRNA(leu) + 34 tRNA(lys) + 10 tRNA(met) + 27 tRNA(phe) + 19 tRNA(pro) + 25 tRNA(ser) + 30 tRNA(thr) + 3 tRNA(trp) + 6 tRNA(tyr) + 27 tRNA(val) in the cytosol. MAR05153, encoded by SERPINA1.
- 13683 ATP + 207 glycyl-tRNA(gly) + 13684 H2O + 275 L-alanyl-tRNA(ala) + 150 L-arginyl-tRNA(arg) + 247 L-asparaginyl-tRNA(asn) + 233 L-aspartyl-tRNA(asp) + 25 L-cysteinyl-tRNA(cys) + 230 L-glutaminyl-tRNA(gln) + 298 L-glutamyl-tRNA(glu) + 115 L-histidyl-tRNA(his) + 285 L-isoleucyl-tRNA(ile) + 533 L-leucyl-tRNA(leu) + 357 L-lysyl-tRNA(lys) + 79 L-methionyl-tRNA(met) + 224 L-phenylalanyl-tRNA(phe) + 171 L-prolyl-tRNA(pro) + 392 L-seryl-tRNA(ser) + 300 L-threonyl-tRNA(thr) + 37 L-tryptophanyl-tRNA(trp) + 151 L-tyrosyl-tRNA(tyr) + 252 L-valyl-tRNA(val) -> 13683 ADP + apoB100 + 18220 H+ + 13683 Pi + 275 tRNA(ala) + 150 tRNA(arg) + 247 tRNA(asn) + 233 tRNA(asp) + 25 tRNA(cys) + 230 tRNA(gln) + 298 tRNA(glu) + 207 tRNA(gly) + 115 tRNA(his) + 285 tRNA(ile) + 533 tRNA(leu) + 357 tRNA(lys) + 79 tRNA(met) + 224 tRNA(phe) + 171 tRNA(pro) + 392 tRNA(ser) + 300 tRNA(thr) + 37 tRNA(trp) + 151 tRNA(tyr) + 252 tRNA(val) in the cytosol. MAR05154, encoded by APOB. Closed in the default model.
- 372 ATP + 6 glycyl-tRNA(gly) + 373 H2O + 11 L-alanyl-tRNA(ala) + 9 L-arginyl-tRNA(arg) + L-asparaginyl-tRNA(asn) + 8 L-aspartyl-tRNA(asp) + 2 L-cysteinyl-tRNA(cys) + 7 L-glutaminyl-tRNA(gln) + 5 L-glutamyl-tRNA(glu) + L-histidyl-tRNA(his) + 4 L-isoleucyl-tRNA(ile) + 20 L-leucyl-tRNA(leu) + 4 L-lysyl-tRNA(lys) + 5 L-methionyl-tRNA(met) + 3 L-phenylalanyl-tRNA(phe) + 9 L-prolyl-tRNA(pro) + 8 L-seryl-tRNA(ser) + 6 L-threonyl-tRNA(thr) + 4 L-tyrosyl-tRNA(tyr) + 11 L-valyl-tRNA(val) -> 372 ADP + apo-[ACP] + 496 H+ + 372 Pi + 11 tRNA(ala) + 9 tRNA(arg) + tRNA(asn) + 8 tRNA(asp) + 2 tRNA(cys) + 7 tRNA(gln) + 5 tRNA(glu) + 6 tRNA(gly) + tRNA(his) + 4 tRNA(ile) + 20 tRNA(leu) + 4 tRNA(lys) + 5 tRNA(met) + 3 tRNA(phe) + 9 tRNA(pro) + 8 tRNA(ser) + 6 tRNA(thr) + 4 tRNA(tyr) + 11 tRNA(val) in the cytosol. MAR05155, no gene assigned. Closed in the default model.
- 261 ATP + 3 glycyl-tRNA(gly) + 262 H2O + 3 L-alanyl-tRNA(ala) + L-arginyl-tRNA(arg) + L-asparaginyl-tRNA(asn) + 13 L-aspartyl-tRNA(asp) + L-cysteinyl-tRNA(cys) + 3 L-glutaminyl-tRNA(gln) + 9 L-glutamyl-tRNA(glu) + L-histidyl-tRNA(his) + 8 L-isoleucyl-tRNA(ile) + 10 L-leucyl-tRNA(leu) + 7 L-lysyl-tRNA(lys) + 5 L-methionyl-tRNA(met) + 3 L-phenylalanyl-tRNA(phe) + 5 L-prolyl-tRNA(pro) + 3 L-seryl-tRNA(ser) + L-threonyl-tRNA(thr) + 4 L-tyrosyl-tRNA(tyr) + 6 L-valyl-tRNA(val) -> 261 ADP + 334 H+ + mitoApo-[ACP] + 261 Pi + 3 tRNA(ala) + tRNA(arg) + tRNA(asn) + 13 tRNA(asp) + tRNA(cys) + 3 tRNA(gln) + 9 tRNA(glu) + 3 tRNA(gly) + tRNA(his) + 8 tRNA(ile) + 10 tRNA(leu) + 7 tRNA(lys) + 5 tRNA(met) + 3 tRNA(phe) + 5 tRNA(pro) + 3 tRNA(ser) + tRNA(thr) + 4 tRNA(tyr) + 6 tRNA(val) in the cytosol. MAR05156, no gene assigned. Closed in the default model.
- 249 ATP + 3 glycyl-tRNA(gly) + 250 H2O + 5 L-alanyl-tRNA(ala) + 4 L-arginyl-tRNA(arg) + L-asparaginyl-tRNA(asn) + 4 L-aspartyl-tRNA(asp) + 3 L-glutaminyl-tRNA(gln) + 8 L-glutamyl-tRNA(glu) + 4 L-isoleucyl-tRNA(ile) + 12 L-leucyl-tRNA(leu) + 9 L-lysyl-tRNA(lys) + 2 L-methionyl-tRNA(met) + 4 L-phenylalanyl-tRNA(phe) + 4 L-prolyl-tRNA(pro) + 9 L-seryl-tRNA(ser) + 3 L-threonyl-tRNA(thr) + L-tryptophanyl-tRNA(trp) + 7 L-valyl-tRNA(val) -> 249 ADP + apoC1 + 333 H+ + 249 Pi + 5 tRNA(ala) + 4 tRNA(arg) + tRNA(asn) + 4 tRNA(asp) + 3 tRNA(gln) + 8 tRNA(glu) + 3 tRNA(gly) + 4 tRNA(ile) + 12 tRNA(leu) + 9 tRNA(lys) + 2 tRNA(met) + 4 tRNA(phe) + 4 tRNA(pro) + 9 tRNA(ser) + 3 tRNA(thr) + tRNA(trp) + 7 tRNA(val) in the cytosol. MAR05157, encoded by APOC1.
- 303 ATP + 5 glycyl-tRNA(gly) + 304 H2O + 7 L-alanyl-tRNA(ala) + 2 L-arginyl-tRNA(arg) + L-asparaginyl-tRNA(asn) + 4 L-aspartyl-tRNA(asp) + 8 L-glutaminyl-tRNA(gln) + 8 L-glutamyl-tRNA(glu) + L-isoleucyl-tRNA(ile) + 15 L-leucyl-tRNA(leu) + 6 L-lysyl-tRNA(lys) + 3 L-methionyl-tRNA(met) + 4 L-phenylalanyl-tRNA(phe) + 5 L-prolyl-tRNA(pro) + 9 L-seryl-tRNA(ser) + 10 L-threonyl-tRNA(thr) + L-tryptophanyl-tRNA(trp) + 5 L-tyrosyl-tRNA(tyr) + 7 L-valyl-tRNA(val) -> 303 ADP + apoC2 + 400 H+ + 303 Pi + 7 tRNA(ala) + 2 tRNA(arg) + tRNA(asn) + 4 tRNA(asp) + 8 tRNA(gln) + 8 tRNA(glu) + 5 tRNA(gly) + tRNA(ile) + 15 tRNA(leu) + 6 tRNA(lys) + 3 tRNA(met) + 4 tRNA(phe) + 5 tRNA(pro) + 9 tRNA(ser) + 10 tRNA(thr) + tRNA(trp) + 5 tRNA(tyr) + 7 tRNA(val) in the cytosol. MAR05158, encoded by APOC2. Closed in the default model.
- 297 ATP + 3 glycyl-tRNA(gly) + 298 H2O + 15 L-alanyl-tRNA(ala) + 4 L-arginyl-tRNA(arg) + 7 L-aspartyl-tRNA(asp) + 6 L-glutaminyl-tRNA(gln) + 5 L-glutamyl-tRNA(glu) + L-histidyl-tRNA(his) + 11 L-leucyl-tRNA(leu) + 6 L-lysyl-tRNA(lys) + 3 L-methionyl-tRNA(met) + 4 L-phenylalanyl-tRNA(phe) + 3 L-prolyl-tRNA(pro) + 12 L-seryl-tRNA(ser) + 5 L-threonyl-tRNA(thr) + 3 L-tryptophanyl-tRNA(trp) + 2 L-tyrosyl-tRNA(tyr) + 9 L-valyl-tRNA(val) -> 297 ADP + apoC3 + 394 H+ + 297 Pi + 15 tRNA(ala) + 4 tRNA(arg) + 7 tRNA(asp) + 6 tRNA(gln) + 5 tRNA(glu) + 3 tRNA(gly) + tRNA(his) + 11 tRNA(leu) + 6 tRNA(lys) + 3 tRNA(met) + 4 tRNA(phe) + 3 tRNA(pro) + 12 tRNA(ser) + 5 tRNA(thr) + 3 tRNA(trp) + 2 tRNA(tyr) + 9 tRNA(val) in the cytosol. MAR05159, encoded by APOC3. Closed in the default model.
- 8022 ATP + 262 glycyl-tRNA(gly) + 8023 H2O + 134 L-alanyl-tRNA(ala) + 134 L-arginyl-tRNA(arg) + 138 L-asparaginyl-tRNA(asn) + 176 L-aspartyl-tRNA(asp) + 48 L-cysteinyl-tRNA(cys) + 110 L-glutaminyl-tRNA(gln) + 186 L-glutamyl-tRNA(glu) + 62 L-histidyl-tRNA(his) + 104 L-isoleucyl-tRNA(ile) + 166 L-leucyl-tRNA(leu) + 154 L-lysyl-tRNA(lys) + 48 L-methionyl-tRNA(met) + 98 L-phenylalanyl-tRNA(phe) + 114 L-prolyl-tRNA(pro) + 278 L-seryl-tRNA(ser) + 182 L-threonyl-tRNA(thr) + 60 L-tryptophanyl-tRNA(trp) + 98 L-tyrosyl-tRNA(tyr) + 122 L-valyl-tRNA(val) -> 8022 ADP + fibrinogen + 10622 H+ + 8022 Pi + 134 tRNA(ala) + 134 tRNA(arg) + 138 tRNA(asn) + 176 tRNA(asp) + 48 tRNA(cys) + 110 tRNA(gln) + 186 tRNA(glu) + 262 tRNA(gly) + 62 tRNA(his) + 104 tRNA(ile) + 166 tRNA(leu) + 154 tRNA(lys) + 48 tRNA(met) + 98 tRNA(phe) + 114 tRNA(pro) + 278 tRNA(ser) + 182 tRNA(thr) + 60 tRNA(trp) + 98 tRNA(tyr) + 122 tRNA(val) in the cytosol. MAR05160, encoded by FGA. Closed in the default model.
- 1218 ATP + 31 glycyl-tRNA(gly) + 1219 H2O + 30 L-alanyl-tRNA(ala) + 9 L-arginyl-tRNA(arg) + 21 L-asparaginyl-tRNA(asn) + 25 L-aspartyl-tRNA(asp) + 12 L-cysteinyl-tRNA(cys) + 17 L-glutaminyl-tRNA(gln) + 25 L-glutamyl-tRNA(glu) + 13 L-histidyl-tRNA(his) + 18 L-isoleucyl-tRNA(ile) + 31 L-leucyl-tRNA(leu) + 35 L-lysyl-tRNA(lys) + 5 L-methionyl-tRNA(met) + 8 L-phenylalanyl-tRNA(phe) + 21 L-prolyl-tRNA(pro) + 18 L-seryl-tRNA(ser) + 22 L-threonyl-tRNA(thr) + 8 L-tryptophanyl-tRNA(trp) + 21 L-tyrosyl-tRNA(tyr) + 36 L-valyl-tRNA(val) -> 1218 ADP + 1618 H+ + haptoglobin + 1218 Pi + 30 tRNA(ala) + 9 tRNA(arg) + 21 tRNA(asn) + 25 tRNA(asp) + 12 tRNA(cys) + 17 tRNA(gln) + 25 tRNA(glu) + 31 tRNA(gly) + 13 tRNA(his) + 18 tRNA(ile) + 31 tRNA(leu) + 35 tRNA(lys) + 5 tRNA(met) + 8 tRNA(phe) + 21 tRNA(pro) + 18 tRNA(ser) + 22 tRNA(thr) + 8 tRNA(trp) + 21 tRNA(tyr) + 36 tRNA(val) in the cytosol. MAR05161, no gene assigned. Closed in the default model.
- 2430 ATP + 62 glycyl-tRNA(gly) + 2431 H2O + 37 L-alanyl-tRNA(ala) + 42 L-arginyl-tRNA(arg) + 40 L-asparaginyl-tRNA(asn) + 36 L-aspartyl-tRNA(asp) + 48 L-cysteinyl-tRNA(cys) + 31 L-glutaminyl-tRNA(gln) + 56 L-glutamyl-tRNA(glu) + 24 L-histidyl-tRNA(his) + 22 L-isoleucyl-tRNA(ile) + 48 L-leucyl-tRNA(leu) + 49 L-lysyl-tRNA(lys) + 11 L-methionyl-tRNA(met) + 21 L-phenylalanyl-tRNA(phe) + 69 L-prolyl-tRNA(pro) + 56 L-seryl-tRNA(ser) + 61 L-threonyl-tRNA(thr) + 19 L-tryptophanyl-tRNA(trp) + 30 L-tyrosyl-tRNA(tyr) + 48 L-valyl-tRNA(val) -> 2430 ADP + 3239 H+ + 2430 Pi + plasminogen + 37 tRNA(ala) + 42 tRNA(arg) + 40 tRNA(asn) + 36 tRNA(asp) + 48 tRNA(cys) + 31 tRNA(gln) + 56 tRNA(glu) + 62 tRNA(gly) + 24 tRNA(his) + 22 tRNA(ile) + 48 tRNA(leu) + 49 tRNA(lys) + 11 tRNA(met) + 21 tRNA(phe) + 69 tRNA(pro) + 56 tRNA(ser) + 61 tRNA(thr) + 19 tRNA(trp) + 30 tRNA(tyr) + 48 tRNA(val) in the cytosol. MAR05162, encoded by PLG. Closed in the default model.
- 1866 ATP + 49 glycyl-tRNA(gly) + 1867 H2O + 42 L-alanyl-tRNA(ala) + 44 L-arginyl-tRNA(arg) + 25 L-asparaginyl-tRNA(asn) + 35 L-aspartyl-tRNA(asp) + 26 L-cysteinyl-tRNA(cys) + 26 L-glutaminyl-tRNA(gln) + 51 L-glutamyl-tRNA(glu) + 13 L-histidyl-tRNA(his) + 22 L-isoleucyl-tRNA(ile) + 51 L-leucyl-tRNA(leu) + 29 L-lysyl-tRNA(lys) + 9 L-methionyl-tRNA(met) + 21 L-phenylalanyl-tRNA(phe) + 33 L-prolyl-tRNA(pro) + 38 L-seryl-tRNA(ser) + 36 L-threonyl-tRNA(thr) + 14 L-tryptophanyl-tRNA(trp) + 21 L-tyrosyl-tRNA(tyr) + 37 L-valyl-tRNA(val) -> 1866 ADP + 2475 H+ + 1866 Pi + prothrombin + 42 tRNA(ala) + 44 tRNA(arg) + 25 tRNA(asn) + 35 tRNA(asp) + 26 tRNA(cys) + 26 tRNA(gln) + 51 tRNA(glu) + 49 tRNA(gly) + 13 tRNA(his) + 22 tRNA(ile) + 51 tRNA(leu) + 29 tRNA(lys) + 9 tRNA(met) + 21 tRNA(phe) + 33 tRNA(pro) + 38 tRNA(ser) + 36 tRNA(thr) + 14 tRNA(trp) + 21 tRNA(tyr) + 37 tRNA(val) in the cytosol. MAR05163, encoded by F2. Closed in the default model.
- 2094 ATP + 52 glycyl-tRNA(gly) + 2095 H2O + 61 L-alanyl-tRNA(ala) + 27 L-arginyl-tRNA(arg) + 34 L-asparaginyl-tRNA(asn) + 45 L-aspartyl-tRNA(asp) + 40 L-cysteinyl-tRNA(cys) + 17 L-glutaminyl-tRNA(gln) + 42 L-glutamyl-tRNA(glu) + 19 L-histidyl-tRNA(his) + 15 L-isoleucyl-tRNA(ile) + 65 L-leucyl-tRNA(leu) + 58 L-lysyl-tRNA(lys) + 10 L-methionyl-tRNA(met) + 28 L-phenylalanyl-tRNA(phe) + 32 L-prolyl-tRNA(pro) + 41 L-seryl-tRNA(ser) + 30 L-threonyl-tRNA(thr) + 8 L-tryptophanyl-tRNA(trp) + 26 L-tyrosyl-tRNA(tyr) + 48 L-valyl-tRNA(val) -> MAM00186c + 2094 ADP + 2790 H+ + 2094 Pi + 61 tRNA(ala) + 27 tRNA(arg) + 34 tRNA(asn) + 45 tRNA(asp) + 40 tRNA(cys) + 17 tRNA(gln) + 42 tRNA(glu) + 52 tRNA(gly) + 19 tRNA(his) + 15 tRNA(ile) + 65 tRNA(leu) + 58 tRNA(lys) + 10 tRNA(met) + 28 tRNA(phe) + 32 tRNA(pro) + 41 tRNA(ser) + 30 tRNA(thr) + 8 tRNA(trp) + 26 tRNA(tyr) + 48 tRNA(val) in the cytosol. MAR05164, encoded by TFRC.
- 951 ATP + 18 glycyl-tRNA(gly) + 952 H2O + 39 L-alanyl-tRNA(ala) + 34 L-arginyl-tRNA(arg) + L-asparaginyl-tRNA(asn) + 11 L-aspartyl-tRNA(asp) + 2 L-cysteinyl-tRNA(cys) + 32 L-glutaminyl-tRNA(gln) + 40 L-glutamyl-tRNA(glu) + 2 L-histidyl-tRNA(his) + 2 L-isoleucyl-tRNA(ile) + 41 L-leucyl-tRNA(leu) + 13 L-lysyl-tRNA(lys) + 8 L-methionyl-tRNA(met) + 4 L-phenylalanyl-tRNA(phe) + 8 L-prolyl-tRNA(pro) + 14 L-seryl-tRNA(ser) + 12 L-threonyl-tRNA(thr) + 8 L-tryptophanyl-tRNA(trp) + 4 L-tyrosyl-tRNA(tyr) + 24 L-valyl-tRNA(val) -> 951 ADP + apoE + 1264 H+ + 951 Pi + 39 tRNA(ala) + 34 tRNA(arg) + tRNA(asn) + 11 tRNA(asp) + 2 tRNA(cys) + 32 tRNA(gln) + 40 tRNA(glu) + 18 tRNA(gly) + 2 tRNA(his) + 2 tRNA(ile) + 41 tRNA(leu) + 13 tRNA(lys) + 8 tRNA(met) + 4 tRNA(phe) + 8 tRNA(pro) + 14 tRNA(ser) + 12 tRNA(thr) + 8 tRNA(trp) + 4 tRNA(tyr) + 24 tRNA(val) in the cytosol. MAR05165, encoded by APOE.
- 801 ATP + 11 glycyl-tRNA(gly) + 802 H2O + 23 L-alanyl-tRNA(ala) + 17 L-arginyl-tRNA(arg) + 5 L-asparaginyl-tRNA(asn) + 16 L-aspartyl-tRNA(asp) + 19 L-glutaminyl-tRNA(gln) + 30 L-glutamyl-tRNA(glu) + 6 L-histidyl-tRNA(his) + 41 L-leucyl-tRNA(leu) + 22 L-lysyl-tRNA(lys) + 4 L-methionyl-tRNA(met) + 8 L-phenylalanyl-tRNA(phe) + 10 L-prolyl-tRNA(pro) + 16 L-seryl-tRNA(ser) + 12 L-threonyl-tRNA(thr) + 5 L-tryptophanyl-tRNA(trp) + 7 L-tyrosyl-tRNA(tyr) + 15 L-valyl-tRNA(val) -> 801 ADP + apoA1 + 1061 H+ + 801 Pi + 23 tRNA(ala) + 17 tRNA(arg) + 5 tRNA(asn) + 16 tRNA(asp) + 19 tRNA(gln) + 30 tRNA(glu) + 11 tRNA(gly) + 6 tRNA(his) + 41 tRNA(leu) + 22 tRNA(lys) + 4 tRNA(met) + 8 tRNA(phe) + 10 tRNA(pro) + 16 tRNA(ser) + 12 tRNA(thr) + 5 tRNA(trp) + 7 tRNA(tyr) + 15 tRNA(val) in the cytosol. MAR05166 (EC 3.4.24.19), encoded by BMP1. Closed in the default model.
- 315 ATP + 5 glycyl-tRNA(gly) + 316 H2O + 8 L-alanyl-tRNA(ala) + 3 L-asparaginyl-tRNA(asn) + 7 L-aspartyl-tRNA(asp) + 5 L-cysteinyl-tRNA(cys) + 5 L-glutaminyl-tRNA(gln) + 10 L-glutamyl-tRNA(glu) + L-histidyl-tRNA(his) + 4 L-isoleucyl-tRNA(ile) + 6 L-leucyl-tRNA(leu) + 12 L-lysyl-tRNA(lys) + 3 L-methionyl-tRNA(met) + 9 L-phenylalanyl-tRNA(phe) + 3 L-prolyl-tRNA(pro) + 7 L-seryl-tRNA(ser) + 4 L-threonyl-tRNA(thr) + L-tryptophanyl-tRNA(trp) + L-tyrosyl-tRNA(tyr) + 11 L-valyl-tRNA(val) -> 315 ADP + 415 H+ + 315 Pi + thioredoxin + 8 tRNA(ala) + 3 tRNA(asn) + 7 tRNA(asp) + 5 tRNA(cys) + 5 tRNA(gln) + 10 tRNA(glu) + 5 tRNA(gly) + tRNA(his) + 4 tRNA(ile) + 6 tRNA(leu) + 12 tRNA(lys) + 3 tRNA(met) + 9 tRNA(phe) + 3 tRNA(pro) + 7 tRNA(ser) + 4 tRNA(thr) + tRNA(trp) + tRNA(tyr) + 11 tRNA(val) in the cytosol. MAR05167, no gene assigned. PMID 14702039, 15164053, 16097034, 1874447, 1998498, 2176490, 2785919, 3170595. Closed in the default model.
- 498 ATP + 10 glycyl-tRNA(gly) + 499 H2O + 11 L-alanyl-tRNA(ala) + 9 L-arginyl-tRNA(arg) + 4 L-asparaginyl-tRNA(asn) + 12 L-aspartyl-tRNA(asp) + 3 L-cysteinyl-tRNA(cys) + 10 L-glutaminyl-tRNA(gln) + 6 L-glutamyl-tRNA(glu) + 3 L-histidyl-tRNA(his) + 9 L-isoleucyl-tRNA(ile) + 15 L-leucyl-tRNA(leu) + 11 L-lysyl-tRNA(lys) + 4 L-methionyl-tRNA(met) + 6 L-phenylalanyl-tRNA(phe) + 12 L-prolyl-tRNA(pro) + 8 L-seryl-tRNA(ser) + 12 L-threonyl-tRNA(thr) + 2 L-tryptophanyl-tRNA(trp) + 2 L-tyrosyl-tRNA(tyr) + 17 L-valyl-tRNA(val) -> 498 ADP + 666 H+ + mitothioredoxin + 498 Pi + 11 tRNA(ala) + 9 tRNA(arg) + 4 tRNA(asn) + 12 tRNA(asp) + 3 tRNA(cys) + 10 tRNA(gln) + 6 tRNA(glu) + 10 tRNA(gly) + 3 tRNA(his) + 9 tRNA(ile) + 15 tRNA(leu) + 11 tRNA(lys) + 4 tRNA(met) + 6 tRNA(phe) + 12 tRNA(pro) + 8 tRNA(ser) + 12 tRNA(thr) + 2 tRNA(trp) + 2 tRNA(tyr) + 17 tRNA(val) in the cytosol. MAR05168, no gene assigned. PMID 10591208, 12032145, 12080052, 15461802, 15489334, 16195549. Closed in the default model.
- 855 ATP + 21 glycyl-tRNA(gly) + 856 H2O + 21 L-alanyl-tRNA(ala) + 20 L-arginyl-tRNA(arg) + 11 L-asparaginyl-tRNA(asn) + 10 L-aspartyl-tRNA(asp) + 5 L-cysteinyl-tRNA(cys) + 17 L-glutaminyl-tRNA(gln) + 22 L-glutamyl-tRNA(glu) + 6 L-histidyl-tRNA(his) + 10 L-isoleucyl-tRNA(ile) + 31 L-leucyl-tRNA(leu) + 19 L-lysyl-tRNA(lys) + 12 L-methionyl-tRNA(met) + 6 L-phenylalanyl-tRNA(phe) + 12 L-prolyl-tRNA(pro) + 20 L-seryl-tRNA(ser) + 12 L-threonyl-tRNA(thr) + 5 L-tryptophanyl-tRNA(trp) + 4 L-tyrosyl-tRNA(tyr) + 21 L-valyl-tRNA(val) -> 855 ADP + 1147 H+ + 855 Pi + STAR + 21 tRNA(ala) + 20 tRNA(arg) + 11 tRNA(asn) + 10 tRNA(asp) + 5 tRNA(cys) + 17 tRNA(gln) + 22 tRNA(glu) + 21 tRNA(gly) + 6 tRNA(his) + 10 tRNA(ile) + 31 tRNA(leu) + 19 tRNA(lys) + 12 tRNA(met) + 6 tRNA(phe) + 12 tRNA(pro) + 20 tRNA(ser) + 12 tRNA(thr) + 5 tRNA(trp) + 4 tRNA(tyr) + 21 tRNA(val) in the cytosol. MAR05169, no gene assigned. Closed in the default model.
- 579 ATP + 13 glycyl-tRNA(gly) + 580 H2O + 10 L-alanyl-tRNA(ala) + 4 L-arginyl-tRNA(arg) + 3 L-asparaginyl-tRNA(asn) + 9 L-aspartyl-tRNA(asp) + 8 L-cysteinyl-tRNA(cys) + 4 L-glutaminyl-tRNA(gln) + 11 L-glutamyl-tRNA(glu) + 3 L-histidyl-tRNA(his) + 12 L-isoleucyl-tRNA(ile) + 28 L-leucyl-tRNA(leu) + 11 L-lysyl-tRNA(lys) + 4 L-methionyl-tRNA(met) + 5 L-phenylalanyl-tRNA(phe) + 19 L-prolyl-tRNA(pro) + 20 L-seryl-tRNA(ser) + 10 L-threonyl-tRNA(thr) + 3 L-tryptophanyl-tRNA(trp) + 4 L-tyrosyl-tRNA(tyr) + 12 L-valyl-tRNA(val) -> 579 ADP + GM2A + 767 H+ + 579 Pi + 10 tRNA(ala) + 4 tRNA(arg) + 3 tRNA(asn) + 9 tRNA(asp) + 8 tRNA(cys) + 4 tRNA(gln) + 11 tRNA(glu) + 13 tRNA(gly) + 3 tRNA(his) + 12 tRNA(ile) + 28 tRNA(leu) + 11 tRNA(lys) + 4 tRNA(met) + 5 tRNA(phe) + 19 tRNA(pro) + 20 tRNA(ser) + 10 tRNA(thr) + 3 tRNA(trp) + 4 tRNA(tyr) + 12 tRNA(val) in the cytosol. MAR05170, no gene assigned. Closed in the default model.
- 975 ATP + 28 glycyl-tRNA(gly) + 976 H2O + 38 L-alanyl-tRNA(ala) + 23 L-arginyl-tRNA(arg) + 5 L-asparaginyl-tRNA(asn) + 14 L-aspartyl-tRNA(asp) + 6 L-cysteinyl-tRNA(cys) + 7 L-glutaminyl-tRNA(gln) + 15 L-glutamyl-tRNA(glu) + 10 L-histidyl-tRNA(his) + 6 L-isoleucyl-tRNA(ile) + 37 L-leucyl-tRNA(leu) + 14 L-lysyl-tRNA(lys) + 14 L-methionyl-tRNA(met) + 10 L-phenylalanyl-tRNA(phe) + 26 L-prolyl-tRNA(pro) + 25 L-seryl-tRNA(ser) + 10 L-threonyl-tRNA(thr) + 3 L-tryptophanyl-tRNA(trp) + 14 L-tyrosyl-tRNA(tyr) + 20 L-valyl-tRNA(val) -> 975 ADP + apocytochrome-C + 1308 H+ + 975 Pi + 38 tRNA(ala) + 23 tRNA(arg) + 5 tRNA(asn) + 14 tRNA(asp) + 6 tRNA(cys) + 7 tRNA(gln) + 15 tRNA(glu) + 28 tRNA(gly) + 10 tRNA(his) + 6 tRNA(ile) + 37 tRNA(leu) + 14 tRNA(lys) + 14 tRNA(met) + 10 tRNA(phe) + 26 tRNA(pro) + 25 tRNA(ser) + 10 tRNA(thr) + 3 tRNA(trp) + 14 tRNA(tyr) + 20 tRNA(val) in the cytosol. MAR05171, no gene assigned. Closed in the default model.
- 1050 ATP + 18 glycyl-tRNA(gly) + 1051 H2O + 22 L-alanyl-tRNA(ala) + 12 L-arginyl-tRNA(arg) + 12 L-asparaginyl-tRNA(asn) + 26 L-aspartyl-tRNA(asp) + 6 L-cysteinyl-tRNA(cys) + 14 L-glutaminyl-tRNA(gln) + 15 L-glutamyl-tRNA(glu) + 9 L-histidyl-tRNA(his) + 12 L-isoleucyl-tRNA(ile) + 39 L-leucyl-tRNA(leu) + 18 L-lysyl-tRNA(lys) + 8 L-methionyl-tRNA(met) + 20 L-phenylalanyl-tRNA(phe) + 15 L-prolyl-tRNA(pro) + 31 L-seryl-tRNA(ser) + 25 L-threonyl-tRNA(thr) + 7 L-tryptophanyl-tRNA(trp) + 13 L-tyrosyl-tRNA(tyr) + 28 L-valyl-tRNA(val) -> 1050 ADP + glycogenin + 1389 H+ + 1050 Pi + 22 tRNA(ala) + 12 tRNA(arg) + 12 tRNA(asn) + 26 tRNA(asp) + 6 tRNA(cys) + 14 tRNA(gln) + 15 tRNA(glu) + 18 tRNA(gly) + 9 tRNA(his) + 12 tRNA(ile) + 39 tRNA(leu) + 18 tRNA(lys) + 8 tRNA(met) + 20 tRNA(phe) + 15 tRNA(pro) + 31 tRNA(ser) + 25 tRNA(thr) + 7 tRNA(trp) + 13 tRNA(tyr) + 28 tRNA(val) in the cytosol. MAR05172, no gene assigned. PMID 10395894, 10721716, 15489334, 8602861, 8661012. Closed in the default model.
- 1425 ATP + 32 glycyl-tRNA(gly) + 1426 H2O + 34 L-alanyl-tRNA(ala) + 22 L-arginyl-tRNA(arg) + 20 L-asparaginyl-tRNA(asn) + 22 L-aspartyl-tRNA(asp) + 10 L-cysteinyl-tRNA(cys) + 13 L-glutaminyl-tRNA(gln) + 31 L-glutamyl-tRNA(glu) + 16 L-histidyl-tRNA(his) + 25 L-isoleucyl-tRNA(ile) + 38 L-leucyl-tRNA(leu) + 35 L-lysyl-tRNA(lys) + 7 L-methionyl-tRNA(met) + 21 L-phenylalanyl-tRNA(phe) + 20 L-prolyl-tRNA(pro) + 43 L-seryl-tRNA(ser) + 25 L-threonyl-tRNA(thr) + 9 L-tryptophanyl-tRNA(trp) + 17 L-tyrosyl-tRNA(tyr) + 35 L-valyl-tRNA(val) -> 1425 ADP + 1904 H+ + LPL + 1425 Pi + 34 tRNA(ala) + 22 tRNA(arg) + 20 tRNA(asn) + 22 tRNA(asp) + 10 tRNA(cys) + 13 tRNA(gln) + 31 tRNA(glu) + 32 tRNA(gly) + 16 tRNA(his) + 25 tRNA(ile) + 38 tRNA(leu) + 35 tRNA(lys) + 7 tRNA(met) + 21 tRNA(phe) + 20 tRNA(pro) + 43 tRNA(ser) + 25 tRNA(thr) + 9 tRNA(trp) + 17 tRNA(tyr) + 35 tRNA(val) in the cytosol. MAR05174, no gene assigned. Closed in the default model.
- 0.6 alanine + 0.377 arginine + 0.2881 asparagine + 0.359 aspartate + 0.145 cysteine + 0.386 glutamate + 0.322 glutamine + 0.538 glycine + 0.143 histidine + 0.324 isoleucine + 0.564 leucine + 0.57 lysine + 0.138 methionine + 0.219 phenylalanine + 0.313 proline + 0.43 serine + 0.386 threonine + 0.044 tryptophan + 0.182 tyrosine + 0.416 valine -> [protein] in the cytosol. PROTEIN_BS, no gene assigned.